2020948.0 (lanl/friendlyNets), a genome-scale metabolic model of Romboutsia maritimum: subsystems with one or two reactions
The model file names no subsystems; reactions are grouped by the subsystem or pathway that their identifiers have in BiGG, VMH, KEGG or MetaCyc, so a group may be only a fragment of its pathway.

1. S-ribosylhomocysteine lyase, EC 4.4.1.21
   S-Ribosylhomocysteine => Homocysteine + 4-5-dihydroxy-2-3-pentanedione  (cytosol)
   Genes: WP_095406739.1
Subsystem: S-adenosyl-L-methionine cycle I

1. UTP:alpha-D-glucose-1-phosphate uridylyltransferase, EC 2.7.7.9
   UTP + Glucose-1-phosphate => PPi + UDP-glucose  (cytosol)
   Genes: WP_199533652.1 or WP_095404604.1
2. UDP-glucose:NAD+ 6-oxidoreductase, EC 1.1.1.22
   2 NAD + UDP-glucose + H2O <=> 2 NADH + UDPglucuronate + 3 H+  (cytosol)
   Genes: WP_095405770.1 or WP_095404500.1
Subsystem: Pentose and glucuronate interconversions

1. diphosphate phosphohydrolase, EC 3.6.1.1
   H2O + PPi => 2 Phosphate + H+  (cytosol)
   Genes: WP_115975957.1
Subsystem: (aminomethyl)phosphonate degradation

1. ATP:acetate phosphotransferase, EC 2.7.2.1, 2.7.2.15
   ATP + Acetate <=> Acetylphosphate + ADP  (cytosol)
   Genes: WP_095404782.1
2. acetyl-CoA:phosphate acetyltransferase, EC 2.3.1.8
   CoA + Acetylphosphate => Phosphate + Acetyl-CoA  (cytosol)
Subsystem: Taurine and hypotaurine metabolism

1. acetaldehyde:NAD+ oxidoreductase (CoA-acetylating), EC 1.2.1.10
   NAD + CoA + Acetaldehyde <=> NADH + Acetyl-CoA + H+  (cytosol)
   Genes: WP_115975962.1 or WP_115975962.1 or WP_095406429.1
2. L-Phenylalanine:2-oxoglutarate aminotransferase, EC 2.6.1.1, 2.6.1.5, 2.6.1.57
   2-Oxoglutarate + L-Phenylalanine <=> Phenylpyruvate + L-Glutamate  (cytosol)
   Genes: WP_095406399.1 or WP_199533645.1 or WP_095405743.1 or WP_095405429.1 or WP_095405972.1 or WP_095406399.1 or WP_095404957.1
Subsystem: Phenylalanine metabolism

1. L-Aspartate-4-semialdehyde hydro-lyase (adding pyruvate and cyclizing), EC 4.2.1.52
   L-Aspartate4-semialdehyde + Pyruvate => Dihydrodipicolinate + 2 H2O + H+  (cytosol)
   Genes: WP_095405615.1
Subsystem: L-lysine biosynthesis I

1. Sedoheptulose 1,7-bisphosphate D-glyceraldehyde-3-phosphate-lyase, EC 4.1.2.-, 4.1.2.13
   Sedoheptulose 1,7-bisphosphate <=> D-Erythrose4-phosphate + Glycerone-phosphate  (cytosol)
   Genes: WP_095405182.1
2. D-Fructose 6-phosphate:D-glyceraldehyde-3-phosphate glycolaldehyde transferase, EC 2.2.1.1
   D-fructose-6-phosphate + Glyceraldehyde3-phosphate <=> D-Xylulose5-phosphate + D-Erythrose4-phosphate  (cytosol)
   Genes: WP_095404596.1 or WP_095404595.1
Subsystem: Carbon fixation in photosynthetic organisms

1. (R,R)-tartrate hydro-lyase (oxaloacetate-forming), EC 4.2.1.32
   Tartrate => H2O + Oxaloacetate  (cytosol)
   Genes: WP_095406274.1 or WP_095406275.1
Subsystem: Glyoxylate and dicarboxylate metabolism

1. ATP:lipoate adenylyltransferase, EC 2.7.7.63
   Lipoate + ATP => Lipoyl-AMP + PPi  (cytosol)
   Genes: WP_095404479.1 or WP_095404480.1
2. ATP:lipoate adenylyltransferase, EC 2.7.7.63
   (R)-Lipoic acid + ATP => PPi + Lipoyl-AMP  (cytosol)
   Genes: WP_095404479.1 or WP_095404480.1
Subsystem: Lipoic acid metabolism

1. Superoxide:superoxide oxidoreductase, EC 1.15.1.1
   O2 + H2O2 => 2 O2- + 2 H+  (cytosol)
   Genes: WP_095405031.1 or WP_095405563.1
Subsystem: superoxide radicals degradation

1. ammonia:NAD+ oxidoreductase, EC 1.7.1.10, 1.7.99.1
   H2O + NAD + NH3 <=> Hydroxylamine + NADH + 2 H+  (cytosol)
   Genes: WP_095406774.1 or WP_095404490.1
2. carbamate hydro-lyase, EC 3.5.1.110, 4.2.1.104
   Carbamate + 2 H+ => CO2 + NH3  (cytosol)
Subsystem: Nitrogen metabolism

1. L-Proline:tRNA(Pro) ligase (AMP-forming), EC 6.1.1.15
   tRNA(Pro) + ATP + L-Proline => L-Prolyl-tRNA(Pro) + PPi + AMP + 2 H+  (cytosol)
   Genes: WP_095406041.1
Subsystem: Aminoacyl-tRNA biosynthesis

1. Farnesyl diphosphate:Isopentenyl diphosphate farnesyl cistransferase, EC 2.5.1.-
   Farnesyldiphosphate + Isopentenyldiphosphate => trans,trans,cis-Geranylgeranyl diphosphate + PPi + H+  (cytosol)
   Genes: WP_095405058.1 or WP_115975853.1
Subsystem: rubber biosynthesis

1. Phosphoenolpyruvate:glycerone phosphotransferase, EC 2.7.1.121
   Glycerone + Phosphoenolpyruvate <=> Pyruvate + Glycerone-phosphate  (cytosol)
   Genes: WP_095404648.1
Subsystem: glycerol degradation V

1. L-cysteinylglycine dipeptidase, EC 3.4.11.1, 3.4.11.2, 3.4.11.23
   H2O + Cys-Gly <=> Glycine + L-Cysteine  (cytosol)
   Genes: WP_095406305.1 or WP_115976284.1 or WP_095405537.1 or WP_095404878.1
2. Glutathione:hydrogen-peroxide oxidoreductase, EC 1.11.1.9
   2 GSH + H2O2 => Oxidized glutathione + 2 H2O  (cytosol)
   Genes: WP_095405259.1
Subsystem: Glutathione metabolism

1. F(1)-ATPase, EC 3.6.3.14, 7.1.2.2
   ADP [cytosol] + Phosphate [cytosol] + 4 H+ [extracellular space] <=> H2O [cytosol] + ATP [cytosol] + 3 H+ [cytosol]
   Genes: WP_095404583.1 or WP_095404582.1 or WP_095404606.1 or (WP_095404584.1 and WP_095404587.1 and WP_095404586.1 and WP_095404588.1 and WP_095404585.1)
2. coupling factors (F0, F1 and CF1), EC 3.6.3.14, 7.1.2.2
   ADP [cytosol] + Phosphate [cytosol] + 4 H+ [extracellular space] => H2O [cytosol] + ATP [cytosol] + 3 H+ [cytosol]
Subsystem: ATP biosynthesis

1. S-adenosyl-L-methionine:uroporphyrinogen-III C-methyltransferase, EC 2.1.1.107
   S-Adenosyl-L-methionine + UroporphyrinogenIII <=> Precorrin 1 + S-Adenosyl-homocysteine + H+  (cytosol)
   Genes: WP_095406023.1
2. S-adenosyl-L-methionine:precorrin-1 C-methyltransferase, EC 2.1.1.107
   S-Adenosyl-L-methionine + Precorrin 1 <=> S-Adenosyl-homocysteine + Precorrin 2  (cytosol)
   Genes: WP_095406023.1
Subsystem: adenosylcobalamin biosynthesis II (aerobic)

1. alanine racemase, EC 5.1.1.1
   L-Alanine <=> D-Alanine  (cytosol)
   Genes: WP_095404685.1 or WP_095404592.1
2. D-AlanineD-Alanine ligase (ADP-forming), EC 6.3.2.4
   ATP + 2 D-Alanine => ADP + Phosphate + H+ + Ala-Ala  (cytosol)
   Genes: WP_095404958.1 or WP_095406717.1
Subsystem: D-Alanine metabolism

1. CTP:alpha-D-glucose-1-phosphate cytidylyltransferase, EC 2.7.7.33
   CTP + Glucose-1-phosphate => PPi + CDP-glucose  (cytosol)
   Genes: WP_095405902.1
Subsystem: Starch and sucrose metabolism

1. dihydronicotinamide adenine dinucleotide-coenzyme Q reductase, EC 1.6.5.2, 1.6.5.3, 1.6.5.9
   NADH + H+ + Ubiquinone-8 => NAD + Ubiquinol-8  (cytosol)
   Genes: WP_095406503.1
Subsystem: aerobic respiration I (cytochrome c)

1. geranylgeranyl-diphosphate:isopentenyl-diphosphate transtransferase, EC 2.5.1.81
   Geranylgeranyl diphosphate + Isopentenyldiphosphate => pendp + PPi + H+  (cytosol)
   Genes: WP_095405646.1
Subsystem: ophiobolin F biosynthesis

1. ATP:selenide, water phosphotransferase, EC 2.7.9.3
   Selenide + H2O + ATP => Selenophosphate + Phosphate + AMP + 2 H+  (cytosol)
   Genes: WP_095405735.1
Subsystem: Selenocompound metabolism

1. butanoyl-CoA:phosphate butanoyltransferase, EC 2.3.1.19
   Butyryl-CoA + Phosphate <=> Butanoylphosphate + CoA  (cytosol)
   Genes: WP_274541567.1 or WP_115976337.1
Subsystem: Butanoate metabolism

1. 5-Oxopent-3-ene-1,2,5-tricarboxylate carboxy-lyase, EC 4.1.1.68
   5-Carboxy-2-oxohept-3-enedioate + H+ => 2-Hydroxyhepta-2,4-dienedioate + CO2  (cytosol)
   Genes: WP_095405936.1
2. L-tyrosine:pyruvate aminotransferase, EC 2.6.1.58
   Pyruvate + L-Tyrosine => L-Alanine + p-hydroxyphenylpyruvate  (cytosol)
Subsystem: Tyrosine metabolism

1. 3-aminopropanal:NAD+ oxidoreductase, EC 1.2.1.-, 1.2.1.19, 1.2.1.3
   beta-Alanine + NADH + 2 H+ <=> 3-Aminopropanal + H2O + NAD  (cytosol)
   Genes: WP_095404990.1
Subsystem: beta-Alanine metabolism

1. acyl-[acyl-carrier-protein] synthetase  (n-C10:0), EC 6.2.1.20
   Decanoate + ATP + ACP => PPi + AMP + H+ + Decanoyl-ACP  (cytosol)
   Genes: WP_095406611.1 or WP_095406466.1
Subsystem: 9-decynoate biosynthesis

1. L-alanyl-gamma-glutamate epimerase, EC 5.1.1.-, 5.1.1.20
   L-alanine-D-glutamate <=> L-alanine-L-glutamate  (cytosol)
   Genes: WP_095404609.1
Subsystem: muropeptide degradation

1. ATP:Sedoheptulose 7-phosphate 1-phosphotransferase, EC 2.7.1.11
   ATP + Sedoheptulose7-phosphate => ADP + H+ + Sedoheptulose 1,7-bisphosphate  (cytosol)
   Genes: WP_095405455.1
Subsystem: sedoheptulose bisphosphate bypass

1. thiamin phosphate synthase, EC 2.5.1.3
   (2R,5Z)-4-methyl-5-[2-(phosphonatooxy)ethylidene]-2,5-dihydro-1,3-thiazole-2-carboxylate + 2 H+ + 4-Amino-2-methyl-5-diphosphomethylpyrimidine => CO2 + PPi + Thiamine phosphate  (cytosol)
   Genes: WP_095405529.1
Subsystem: thiamine diphosphate biosynthesis I (E. coli)

1. rxn41683_c0
   H+ + Molybdopterin + Mo-molybdopterin <=> H2O + bis(molybdenum cofactor)  (cytosol)
   Genes: WP_274541555.1
2. rxn44539_c0, EC 2.7.7.77
   bis(molybdenum cofactor) + 2 GTP <=> bis(guanylyl molybdopterin) cofactor + 2 PPi  (cytosol)
   Genes: WP_274541555.1
Subsystem: bis(guanylyl molybdenum cofactor) biosynthesis

1. MobA, EC 2.7.7.77
   GTP + Mo-molybdopterin <=> MGD + PPi  (cytosol)
   Genes: WP_274541555.1
Subsystem: guanylyl molybdenum cofactor biosynthesis

1. acetyl-CoA:corrinoid protein O-acetyltransferase, EC 2.3.1.169
   Corrinoid-Fe-S-proteins + Acetyl-CoA <=> CH3-Co(III)FeSP + CoA + CO  (cytosol)
   Genes: WP_095406675.1
2. rxn40505_c0, EC 1.2.7.4
   2 Oxidized-ferredoxins + H2O + CO <=> 2 Reduced-ferredoxins + CO2 + 3 H+  (cytosol)
   Genes: WP_095406687.1 or WP_095406565.1
Subsystem: reductive acetyl coenzyme A pathway I (homoacetogenic bacteria)

1. pyruvate:NAD+ 2-oxidoreductase (CoA-acetylating), EC 1.2.1.-, 1.2.1.M10, 1.2.4.1
   NAD + CoA + Pyruvate => NADH + CO2 + Acetyl-CoA  (cytosol)
   Genes: WP_095406680.1
Subsystem: pyruvate fermentation to acetate and lactate I

1. rxn43581_c0, EC 1.17.7.3
   Oxidized-flavodoxins + H2O + 1-Hydroxy-2-methyl-2-butenyl 4-diphosphate <=> Reduced-flavodoxins + 2 H+ + 2-C-methyl-D-erythritol2-4-cyclodiphosphate  (cytosol)
   Genes: WP_095405062.1
Subsystem: methylerythritol phosphate pathway I

1. 6-Amino-2-oxohexanoate cyclation
   2-Oxo-6-aminocaproate => delta1-Piperideine-2-carboxylate + H2O + H+  (cytosol)
Subsystem: Lysine degradation

1. 2-Oxo-4-methyl-3-carboxypentanoate decarboxylation
   2-isopropyl-3-oxosuccinate + H+ => 4MOP + CO2  (cytosol)
Subsystem: Valine, leucine and isoleucine biosynthesis

1. rxn02989
   2-Amino-3-carboxymuconate semialdehyde => Quinolinate + H2O  (cytosol)
Subsystem: Tryptophan metabolism

1. RXN-8243
   H2O2 + 2-Oxo-6-aminocaproate => 5-Aminopentanoate + H2O + CO2  (cytosol)
Subsystem: L-lysine degradation VII

1. UDP-N-acetyl-D-mannosamine:N-acetyl-beta-D-glucosaminyldiphosphoundecaprenol beta-1,4-N-acetylmannosaminyltransferase, EC 2.4.1.187
   Undecaprenyl diphospho N-acetyl-glucosamine + UDP-N-acetyl-D-mannosamine => N-Acetyl-beta-D-mannosaminyl-1,4-N-acetyl-D- glucosaminyldiphosphoundecaprenol + UDP  (cytosol)
Subsystem: poly(ribitol phosphate) wall teichoic acid biosynthesis I (B. subtilis)

1. UDP-N-acetyl-D-glucosamine:undecaprenyl-phosphate N-acetyl-D-glucosamine phosphotransferase, EC 2.7.8.33
   UDP-N-acetylglucosamine + Undecaprenylphosphate => UMP + Undecaprenyl diphospho N-acetyl-glucosamine  (cytosol)
Subsystem: enterobacterial common antigen biosynthesis

1. N-formimidoyl-L-glutamate iminohydrolase, EC 3.5.3.13
   H2O + N-Formimino-L-glutamate => N-formyl-L-glutamate + NH3  (cytosol)
2. beta-citryl-L-glutamate hydrolase, EC 3.5.1.68
   H2O + N-formyl-L-glutamate => L-Glutamate + Formate  (cytosol)
Subsystem: L-histidine degradation II

1. phosphate:oxaloacetate carboxy-lyase (phosphorylating), EC 4.1.1.31
   Phosphate + Oxaloacetate => Phosphoenolpyruvate + H2CO3  (cytosol)
Subsystem: mixed acid fermentation

1. rxn41492_c0
   Dehydroalanine => 2-iminiopropanoate  (cytosol)
2. rxn44493_c0
   H2O + 2-iminiopropanoate => NH3 + Pyruvate  (cytosol)
Subsystem: L-methionine biosynthesis I

1. SULFITE-REDUCTASE-FERREDOXIN-RXN, EC 1.8.7.1
   3 H2O + H2S + 6 Oxidized-ferredoxins => 6 H+ + Sulfite + 6 Reduced-ferredoxins  (cytosol)
Subsystem: assimilatory sulfate reduction II

1. rxn47875_c0
   L-Cysteine => H+ + H2S + Dehydroalanine  (cytosol)
Subsystem: L-cysteine degradation II